One subsystem of Roseibacterium-elongatum (paromita98/RECONSTRUCTION-OF-GENOME-SCALE-METABOLIC-MODEL), a genome-scale metabolic model of Roseicyclus elongatus: 3 reactions.

1. Sulfur:oxygen oxidoreductase, EC 1.13.11.18
   H2O + O2 + S => H+ + Sulfite  (cytosol)

2. S-sulfanylglutathione:oxygen oxidoreductase, EC 1.13.11.18
   H2O + O2 + S-Sulfanylglutathione => 2 H+ + GSH + Sulfite  (cytosol)

3. R08677, EC 1.13.11.18
   H+ + GSH + S <=> S-Sulfanylglutathione  (cytosol)

Subsystem: sulfur oxidation I (aerobic)